One subsystem of Coproplasma_stercorigallinarum_corn_gapFilled_adapted (ParkinsonLab/Chicken_microbiome), a genome-scale metabolic model of an organism or community that the file does not name: 8 reactions and 3 genes.

1. CTP: 2-C-Methyl-D-erythritol 4-phosphate cytidylyltransferase, EC 2.7.7.60
   CTP + 2-C-methyl-D-erythritol4-phosphate ⇌ PPi + 4--cytidine5-diphospho-2-C-methyl-D-erythritol  (cytosol)
   Genes: k141_170_790_1701

2. 2-Phospho-4-(cytidine 5'-diphospho)-2-C-methyl-D-erythritol CMP-lyase (cyclizing), EC 4.6.1.12
   2-phospho-4--cytidine5-diphospho-2-C-methyl-D-erythritol → CMP + 2-C-methyl-D-erythritol2-4-cyclodiphosphate  (cytosol)
   Genes: k141_170_790_1701

3. 2C-methyl-D-erythritol 2,4 cyclodiphosphate dehydratase, EC 1.17.7.3
   H+ + NADH + 2-C-methyl-D-erythritol2-4-cyclodiphosphate → H2O + NAD + 1-Hydroxy-2-methyl-2-butenyl 4-diphosphate  (cytosol)
   Genes: k141_360_863_1897

4. isopentenyl-diphosphate:NAD(P)+ oxidoreductase, EC 1.17.7.4, 1.17.1.2
   H+ + NADPH + 1-Hydroxy-2-methyl-2-butenyl 4-diphosphate → H2O + NADP + Isopentenyldiphosphate  (cytosol)
   Genes: k141_1072_6801_4966

5. dimethyallyl diphosphate:NADP+ oxidoreductase, EC 1.17.7.4, 1.17.1.2
   H+ + NADPH + 1-Hydroxy-2-methyl-2-butenyl 4-diphosphate → H2O + NADP + DMAPP  (cytosol)
   Genes: k141_1072_6801_4966

6. 1-hydroxy-2-methyl-2-(E)-butenyl 4-diphosphate reductase (dmpp), EC 1.17.7.4, 1.17.1.2
   H2O + NAD + DMAPP → H+ + NADH + 1-Hydroxy-2-methyl-2-butenyl 4-diphosphate  (cytosol)
   Genes: k141_1072_6801_4966

7. isopentenyl-diphosphate:NAD+ oxidoreductase, EC 1.17.7.4, 1.17.1.2
   H+ + NADH + 1-Hydroxy-2-methyl-2-butenyl 4-diphosphate → H2O + NAD + Isopentenyldiphosphate  (cytosol)
   Genes: k141_1072_6801_4966

8. (E)-4-hydroxy-3-methylbut-2-enyl-diphosphate synthase, EC 1.17.7.3
   2 H+ + 2-C-methyl-D-erythritol2-4-cyclodiphosphate + 2 Reducedferredoxin → H2O + 1-Hydroxy-2-methyl-2-butenyl 4-diphosphate + 2 Oxidizedferredoxin  (cytosol)
   Genes: k141_360_863_1897

Subsystem: methylerythritol phosphate pathway I